Reactions with no subsystem in an organism or community that the file does not name (part 1 of 5)
Subsystem of iHL1210D (ppleeo/Dynamic-metabolic-flux-estimation), a genome-scale metabolic model of an organism or community that the file does not name. It holds 1251 reactions.

1. aldose-1-epimerase
   beta-D-fructose ⇌ D-Fructose  (cytoplasm)

2. Hexokinase (hxk)
   D-Fructose + ATP → ADP + Proton (energy metabolism) + beta-D-Fructose 6-phosphate  (cytoplasm)

3. Glucose-6-phosphate isomerase
   alpha-D-Glucose 6-phosphate ⇌ beta-D-Fructose 6-phosphate  (cytoplasm)

4. Glucose-6-phosphate isomerase
   beta-D-Glucose 6-phosphate ⇌ beta-D-Fructose 6-phosphate  (cytoplasm)

5. 6-phosphofructokinase (Phosphofructokinase I, pfkA)
   ATP + beta-D-Fructose 6-phosphate → ADP + Proton (energy metabolism) + beta-D-Fructose 1,6-bisphosphate  (cytoplasm)

6. Fructose-2,6-bisphosphatase
   beta-D-Fructose 1,6-bisphosphate + H2O → beta-D-Fructose 6-phosphate + Orthophosphate  (cytoplasm)

7. Transketolase
   D-Xylulose 5-phosphate + D-Erythrose 4-phosphate ⇌ beta-D-Fructose 6-phosphate + D-Glyceraldehyde 3-phosphate  (cytoplasm)

8. Transaldolase
   D-Glyceraldehyde 3-phosphate + Sedoheptulose 7-phosphate ⇌ beta-D-Fructose 6-phosphate + D-Erythrose 4-phosphate  (cytoplasm)

9. Erythrose 4-phosphate phosphatase
   H2O + D-Erythrose 4-phosphate → Orthophosphate + D-Erythrose  (cytoplasm)

10. Glycerol dehydrogenase
   Proton (energy metabolism) + NADPH + D-Erythrose → NADP(+) + Erythritol  (cytoplasm)

11. Erythrose reductase
   NAD(+) + Erythritol → Proton (energy metabolism) + NADH + D-Erythrose  (cytoplasm)

12. Erythrulose kinase
   ATP + D-Erythrose → ADP + Proton (energy metabolism) + D-Erythrose 4-phosphate  (cytoplasm)

13. 3-deoxy-7-phosphoheptulonate synthase
   H2O + Phosphoenolpyruvate + D-Erythrose 4-phosphate → Orthophosphate + 2-Dehydro-3-deoxy-D-arabino-heptonate 7-phosphate  (cytoplasm)

14. Pentafunctional arom polypeptide (contains: 3-dehydroquinate synthase, 3-dehydroquinate dehydratase (3-dehydroquinase), shikimate 5-dehydrogenase, shikimate kinase, and EPSP synthase)
   2-Dehydro-3-deoxy-D-arabino-heptonate 7-phosphate → Orthophosphate + 3-Dehydroquinate  (cytoplasm)

15. Catabolic 3-dehydroquinase (3-dehydroquinate dehydratase)
   3-Dehydroquinate → H2O + 3-Dehydroshikimate  (cytoplasm)

16. 5-dehydroshikimate dehydrase
   3-Dehydroshikimate ⇌ H2O + Protocatechuate  (cytoplasm)

17. 4-hydroxybenzoate 3-hydroxylase
   Proton (energy metabolism) + NADPH + Oxygen + 4-hydroxybenzoic acid ⇌ H2O + NADP(+) + Protocatechuate  (cytoplasm)

18. Glucose 6-phosphate 1-dehydrogenase (gsdA)
   alpha-D-Glucose 6-phosphate + NADP(+) → Proton (energy metabolism) + d-Glucono-1,5-lactone 6-phosphate + NADPH  (cytoplasm)

19. 6-Phosphogluconolactonase
   H2O + d-Glucono-1,5-lactone 6-phosphate → Proton (energy metabolism) + 6-Phospho-D-gluconate  (cytoplasm)

20. Phosphogluconate dehydrogenase (decarboxylating)
   NADP(+) + 6-Phospho-D-gluconate → CO2 + NADPH + D-Ribulose 5-phosphate  (cytoplasm)

21. Ribulose-phosphate 3-epimerase
   D-Ribulose 5-phosphate ⇌ D-Xylulose 5-phosphate  (cytoplasm)

22. Transketolase
   D-Xylulose 5-phosphate + D-Ribose 5-phosphate ⇌ D-Glyceraldehyde 3-phosphate + Sedoheptulose 7-phosphate  (cytoplasm)

23. Fructose-bisphosphate aldolase
   beta-D-Fructose 1,6-bisphosphate ⇌ Glycerone phosphate + D-Glyceraldehyde 3-phosphate  (cytoplasm)

24. Triosephosphate isomerase (tpiA)
   Glycerone phosphate ⇌ D-Glyceraldehyde 3-phosphate  (cytoplasm)

25. Glyceraldehyde 3-phosphate dehydrogenase (gpdA)
   Orthophosphate + D-Glyceraldehyde 3-phosphate + NAD(+) ⇌ Proton (energy metabolism) + 1,3-Bisphospho-D-glycerate + NADH  (cytoplasm)

26. Phosphoglycerate kinase
   ADP + 1,3-Bisphospho-D-glycerate ⇌ ATP + 3-Phospho-D-glycerate  (cytoplasm)

27. Phosphoglycerate mutase
   3-Phospho-D-glycerate ⇌ 2-Phospho-D-glycerate  (cytoplasm)

28. Phosphopyruvate hydratase (enolase)
   2-Phospho-D-glycerate ⇌ H2O + Phosphoenolpyruvate  (cytoplasm)

29. Pyruvate kinase (pkiA)
   ADP + Proton (energy metabolism) + Phosphoenolpyruvate → ATP + Pyruvate  (cytoplasm)

30. Pyruvate carboxylase (pyc)
   ATP + H2O + Pyruvate + CO2 → ADP + 2 Proton (energy metabolism) + Orthophosphate + Oxaloacetate  (cytoplasm)

31. Malate dehydrogenase
   NAD(+) + (S)-Malate ⇌ Proton (energy metabolism) + NADH + Oxaloacetate  (cytoplasm)

32. aconitate decarboxylase
   Proton (energy metabolism) + cis-Aconitate → CO2 + itaconate  (cytoplasm)

33. Oxalate decarboxylase
   Proton (energy metabolism) + Oxalate → CO2 + Formate  (cytoplasm)

34. Formaldehyde dehydrogenase
   H2O + NAD(+) + Formaldehyde ⇌ 2 Proton (energy metabolism) + NADH + Formate  (cytoplasm)

35. Formate oxidase
   Proton (energy metabolism) + Formate + Oxygen → CO2 + Hydrogen peroxide  (cytoplasm)

36. N-formylanthranilate deformylase
   H2O + N-formylanthranilate ⇌ Proton (energy metabolism) + Formate + Anthranilate  (cytoplasm)

37. anthranilate 3-monooxygenase (deaminating)
   Proton (energy metabolism) + NADPH + Oxygen + Anthranilate ⇌ NADP(+) + NH3 + 2,3-dihydroxybenzoate  (cytoplasm)

38. 2,3-Dihydroxybenzoate carboxylyase (dhbD)
   Proton (energy metabolism) + 2,3-dihydroxybenzoate → CO2 + Catechol  (cytoplasm)

39. S-adenosyl-L-methionine:catechol O-methyltransferase
   Proton (energy metabolism) + NADPH + Oxygen + Guaiacol ⇌ H2O + NADP(+) + Formaldehyde + Catechol  (cytoplasm)

40. Salicylate hydroxylase
   2 Proton (energy metabolism) + NADPH + Oxygen + Salicylate ⇌ H2O + CO2 + NADP(+) + Catechol  (cytoplasm)

41. catechol 1,2-dioxygenase
   Oxygen + Catechol ⇌ cis,cis-muconate  (cytoplasm)

42. muconate cycloisomerase
   cis,cis-muconate ⇌ Muconolactone  (cytoplasm)

43. muconolactone delta-isomerase
   Muconolactone ⇌ 3-Oxoadipate enol-lactone  (cytoplasm)

44. 3-oxoadipate enol-lactonase
   H2O + 3-Oxoadipate enol-lactone ⇌ 2 Proton (energy metabolism) + 3-oxoadipate  (cytoplasm)

45. maleylacetate reductase
   Proton (energy metabolism) + NADPH + 2-maleyl acetate ⇌ NADP(+) + 3-oxoadipate  (cytoplasm)

46. Isocitrate dehydrogenase (NADP+)
   NADP(+) + Isocitrate → CO2 + NADPH + 2-Oxoglutarate  (cytoplasm)

47. branched-chain amino acid aminotransferase
   2-Oxoglutarate + L-Valine ⇌ L-Glutamate + (R)-2-Oxoisovalerate  (cytoplasm)

48. Tetrahydrofolylpolyglutamate synthase
   ATP + L-Glutamate + Tetrahydrofolate ⇌ ADP + Orthophosphate + Tetrahydrofolyl-[Glu](n)  (cytoplasm)

49. Aspartate transaminase
   Oxaloacetate + L-Glutamate ⇌ 2-Oxoglutarate + L-Aspartate  (cytoplasm)

50. Alanine transaminase
   Pyruvate + L-Glutamate ⇌ 2-Oxoglutarate + L-Alanine  (cytoplasm)

51. Ornithine transaminase
   2-Oxoglutarate + L-Ornithine → L-Glutamate + L-Glutamate 5-semialdehyde  (cytoplasm)

52. Glutamate dehydrogenase
   H2O + NAD(+) + L-Glutamate → Proton (energy metabolism) + NADH + 2-Oxoglutarate + NH3  (cytoplasm)

53. Glutamate dehydrogenase (gdhA)
   Proton (energy metabolism) + NADPH + 2-Oxoglutarate + NH3 → H2O + NADP(+) + L-Glutamate  (cytoplasm)

54. Glutamate dehydrogenase
   H2O + NADP(+) + L-Glutamate → Proton (energy metabolism) + NADPH + 2-Oxoglutarate + NH3  (cytoplasm)

55. Glutamate synthase (NADPH)
   NADPH + 2-Oxoglutarate + L-Glutamine → NADP(+) + 2 L-Glutamate  (cytoplasm)

56. Glutamate-ammonia ligase
   ATP + L-Glutamate + NH3 → ADP + Orthophosphate + L-Glutamine  (cytoplasm)

57. Aminodeoxychorismate synthase
   Chorismate + L-Glutamine → 4-Amino-4-deoxychorismate + L-Glutamate  (cytoplasm)

58. Aminodeoxychorismate lyase
   4-Amino-4-deoxychorismate → Proton (energy metabolism) + Pyruvate + 4-Aminobenzoate  (cytoplasm)

59. Alcohol dehydrogenase (adhA)
   NAD(+) + Methanol ⇌ Proton (energy metabolism) + NADH + Formaldehyde  (cytoplasm)

60. S-(hydroxymethyl)glutathione synthase
   Formaldehyde + Glutathione ⇌ S-(Hydroxymethyl)glutathione  (cytoplasm)

61. S-(hydroxymethyl)glutathione dehydrogenase / alcohol dehydrogenase?
   NAD(+) + S-(Hydroxymethyl)glutathione → Proton (energy metabolism) + NADH + S-Formylglutathione  (cytoplasm)

62. S-formylglutathione hydrolase
   H2O + S-Formylglutathione → Proton (energy metabolism) + Formate + Glutathione  (cytoplasm)

63. Formaldehyde dehydrogenase (glutathione)
   NAD(+) + Formaldehyde + Glutathione ⇌ Proton (energy metabolism) + NADH + S-Formylglutathione  (cytoplasm)

64. Pyruvate decarboxylase
   Proton (energy metabolism) + Pyruvate → CO2 + Acetaldehyde  (cytoplasm)

65. Alcohol dehydrogenase (adhA)
   NAD(+) + Ethanol ⇌ Proton (energy metabolism) + NADH + Acetaldehyde  (cytoplasm)

66. Alcohol dehydrogenase (Catalysed by Glycerol dehydrogenase II (NADP+) EC 1.1.1.72)
   NADP(+) + Ethanol ⇌ Proton (energy metabolism) + NADPH + Acetaldehyde  (cytoplasm)

67. Aldehyde dehydrogenase (NAD+) (aldA)
   H2O + NAD(+) + Acetaldehyde → 2 Proton (energy metabolism) + NADH + Acetate  (cytoplasm)

68. Acetate kinase
   ATP + Acetate → ADP + Acetyl phosphate  (cytoplasm)

69. Acetyl-CoA synthase (acuA)
   ATP + CoA + Acetate → Proton (energy metabolism) + Acetyl-CoA + AMP + Pyrophosphate  (cytoplasm)

70. Acetyl-CoA hydrolase
   H2O + Acetyl-CoA → Proton (energy metabolism) + CoA + Acetate  (cytoplasm)

71. Inferred reaction from Karanth 79
   H2O + Coumarate ⇌ Acetate + 4-hydroxybenzaldehyde  (cytoplasm)

72. 4-hydroxybenzaldehyde dehydrogenase
   H2O + NAD(+) + 4-hydroxybenzaldehyde ⇌ Proton (energy metabolism) + NADH + 4-hydroxybenzoic acid  (cytoplasm)

73. polyisopentenylpyrolinate:4-hydroxybenzoate nonaprenyltransferase
   4-hydroxybenzoic acid + all-trans-polyprenyl diphosphate → Pyrophosphate + 4-hydroxy-3-polyprenylbenzoate  (cytoplasm)

74. uncharacterized enzyme
   Oxygen + 4-hydroxy-3-polyprenylbenzoate → 3-polyprenyl-4,5-dihydroxybenzoate  (cytoplasm)

75. S-adenosyl-L-methionine:3-polyprenyl-4,5-dihydroxylate 5-O-methyltransferase
   S-Adenosyl-L-methionine, S-Adenosyl-L-methionine; Acylcarnitine + 3-polyprenyl-4,5-dihydroxybenzoate → Proton (energy metabolism) + 3-polyprenyl-4-hydroxy-5-methoxybenzoate + S-Adenosyl-L-homocysteine  (cytoplasm)

76. 3-polyprenyl-4-hydroxy-5-methoxybenzoate carboxy-lyase (2-polyprenyl-6-methoxyphenol-forming)
   Proton (energy metabolism) + 3-polyprenyl-4-hydroxy-5-methoxybenzoate → CO2 + 2-polyprenyl-6-methoxyphenol  (cytoplasm)

77. 2-octaprenyl-6-methoxyphenol hydroxylase
   Oxygen + 2-polyprenyl-6-methoxyphenol → H2O + 2-polyprenyl-6-methoxy-1,4-benzoquinone  (cytoplasm)

78. ubiquinone biosynthesis methyltransferase
   S-Adenosyl-L-methionine, S-Adenosyl-L-methionine; Acylcarnitine + 2-polyprenyl-6-methoxy-1,4-benzoquinone → Proton (energy metabolism) + S-Adenosyl-L-homocysteine + 2-polyprenyl-3-methyl-6-methoxy-1,4-benzoquinone  (cytoplasm)

79. 2-octaprenyl-3-methyl-6-methoxy-1,4-benzoquinol hydroxylase
   Proton (energy metabolism) + NADPH + Oxygen + 2-polyprenyl-3-methyl-6-methoxy-1,4-benzoquinone → H2O + NADP(+) + 2-polyprenyl-3-methyl-5-hydroxy-6-methoxy-1,4-benzoquinone  (cytoplasm)

80. hexaprenyldihydroxybenzoate methyltransferase
   S-Adenosyl-L-methionine, S-Adenosyl-L-methionine; Acylcarnitine + 2-polyprenyl-3-methyl-5-hydroxy-6-methoxy-1,4-benzoquinone → Proton (energy metabolism) + S-Adenosyl-L-homocysteine + Ubiquinone  (cytoplasm)

81. Pyruvate oxidase
   Proton (energy metabolism) + H2O + Orthophosphate + Pyruvate + 1.5 Oxygen → CO2 + Acetyl phosphate + 2 Hydrogen peroxide  (cytoplasm)

82. D-Lactaldehyde dehydrogenase (Methylglyoxal reductase) (MGR I)
   Proton (energy metabolism) + NADPH + Methylglyoxal ⇌ NADP(+) + D-Lactaldehyde  (cytoplasm)

83. Lactaldehyde dehydrogenase
   H2O + NAD(+) + D-Lactaldehyde → 2 Proton (energy metabolism) + NADH + D-Lactate  (cytoplasm)

84. D-lactate dehydrogenase
   NAD(+) + D-Lactate ⇌ Proton (energy metabolism) + NADH + Pyruvate  (cytoplasm)

85. Aldehyde dehydrogenase (NAD+)
   H2O + NAD(+) + Propionaldehyde ⇌ 2 Proton (energy metabolism) + NADH + Propionate  (cytoplasm)

86. acetyl-CoA synthetase
   ATP + Proton (energy metabolism) + Propanoate → Pyrophosphate + Propionyladenylate  (cytoplasm)

87. acetyl-CoA synthetase
   2 Proton (energy metabolism) + CoA + Propionyladenylate → AMP + Propanoyl-coa  (cytoplasm)

88. propionyl-CoA synthetase
   2 Proton (energy metabolism) + CoA + Propionyladenylate → AMP + Propanoyl-coa  (cytoplasm)

89. propionyl-CoA synthetase
   ATP + Proton (energy metabolism) + Propanoate → Pyrophosphate + Propionyladenylate  (cytoplasm)

90. Glycolaldehyde dehydrogenase
   H2O + NAD(+) + Glycolaldehyde ⇌ 2 Proton (energy metabolism) + NADH + Glycolate  (cytoplasm)

91. Glycolate oxidase
   Oxygen + Glycolate → Glyoxylate + Hydrogen peroxide  (cytoplasm)

92. serine-glyoxylate transaminase
   L-Serine + Glyoxylate → 3-hydroxypyruvate + Glycine  (cytoplasm)

93. glycerate dehydrogenase
   NAD(+) + D-Glycerate ⇌ Proton (energy metabolism) + NADH + 3-hydroxypyruvate  (cytoplasm)

94. Methenyltetrahydrofolate cyclohydrolase
   H2O + 5,10-Methenyltetrahydrofolate ⇌ Proton (energy metabolism) + 10-Formyltetrahydrofolate  (cytoplasm)

95. 5-formyltetrahydrofolate deformylase
   H2O + 10-Formyltetrahydrofolate → Proton (energy metabolism) + Formate + Tetrahydrofolate  (cytoplasm)

96. Methylenetetrahydrofolate reductase (NADPH)
   Proton (energy metabolism) + NADPH + 5,10-Methylenetetrahydrofolate → NADP(+) + 5-Methyltetrahydrofolate  (cytoplasm)

97. Methionine synthase
   5-Methyltetrahydrofolate + L-Homocysteine → Tetrahydrofolate + L-Methionine  (cytoplasm)

98. Biotin synthase
   2 S-Adenosyl-L-methionine, S-Adenosyl-L-methionine; Acylcarnitine + Dethiobiotin + Sulfur ⇌ 2 L-Methionine + Biotin + 2 Deoxyadenosine  (cytoplasm)

99. Cofactors pool(included for connectivity)
   CoA [cytoplasm] + Glutathione [cytoplasm] + Chorismate [cytoplasm] + Biotin [cytoplasm] + Pyridoxal [cytoplasm] + Ubiquinone [cytoplasm] + riboflavin [cytoplasm] + thiamin diphosphate [cytoplasm] + Cytochrome c [mitochondrion] + heme a [mitochondrion] + siroheme [cytoplasm] + S-Adenosylmethioninamine [cytoplasm] + Putrescine [cytoplasm] + Spermidine [cytoplasm] + folate [cytoplasm] → cofactors [cytoplasm]

100. Artificial reaction
   61 ATP + 61 H2O + 0.263 protein + 0.01814 rna + 0.00244 DNA + 0.38 cellwall + lipids + 0.001 amino acids + small metabolites + 0.0001 cofactors → 61 ADP + 61 Orthophosphate + Biomass  (cytoplasm)

101. Purine nucleotide phosphorylase, xanthosine phosphorylase
   Orthophosphate + Deoxyadenosine ⇌ Adenine + Deoxy-ribose 1-phosphate  (cytoplasm)

102. AMP nucleosidase
   H2O + AMP ⇌ D-Ribose 5-phosphate + Adenine  (cytoplasm)

103. Adenine deaminase
   Proton (energy metabolism) + H2O + Adenine → NH3 + Hypoxanthine  (cytoplasm)

104. Purine nucleotide phosphorylase, xanthosine phosphorylase
   Orthophosphate + Deoxyinosine ⇌ Hypoxanthine + Deoxy-ribose 1-phosphate  (cytoplasm)

105. Purine nucleotide phosphorylase, xanthosine phosphorylase
   Orthophosphate + Deoxyguanosine ⇌ Deoxy-ribose 1-phosphate + Guanine  (cytoplasm)

106. Purine-nucleoside phosphorylase
   Deoxy-ribose 1-phosphate + Uracil → Orthophosphate + Deoxyuridine  (cytoplasm)

107. Purine-nucleoside phosphorylase
   Deoxy-ribose 1-phosphate + Thymine → Orthophosphate + Thymidine  (cytoplasm)

108. purine nucleosidase
   Orthophosphate + Guanosine ⇌ D-Ribose 5-phosphate + Guanine  (cytoplasm)

109. Guanine aminohydrolase
   H2O + Guanine ⇌ NH3 + Xanthine  (cytoplasm)

110. Xanthine dehydrogenase
   H2O + NAD(+) + Hypoxanthine ⇌ Proton (energy metabolism) + NADH + Xanthine  (cytoplasm)

111. Ketopantoate reductase (2-dehydropantoate 2-reductase)
   Proton (energy metabolism) + NADPH + 2-Dehydropantoate → NADP(+) + (R)-Pantoate  (cytoplasm)

112. Malate dehydrogenase (NADP-specific) (malic enzyme)
   NADP(+) + (S)-Malate → Pyruvate + CO2 + NADPH  (cytoplasm)

113. unclear reaction
   D-Glyceraldehyde 3-phosphate + Pyruvate → 3 Proton (energy metabolism) + 5-(2-hydroxyethyl)-4-methylthiazole  (cytoplasm)

114. Phospho-pantethiene adenylyltransferase (Bifunctional with 2.7.1.24)
   ATP + Proton (energy metabolism) + Pantetheine 4'-phosphate → Pyrophosphate + Dephospho-CoA  (cytoplasm)

115. DephosphoCoA kinase (Bifunctional with 2.7.7.3)
   ATP + Dephospho-CoA → ADP + Proton (energy metabolism) + CoA  (cytoplasm)

116. B-ketoacyl-ACP synthase (c10,0), fatty acyl CoA synthase
   6 Proton (energy metabolism) + 4 NADPH + 3 Malonyl-COA → 2 H2O + 2 CO2 + 4 NADP(+) + 2 CoA + 6-Carboxyhexanoyl-CoA  (cytoplasm)

117. 8-Amino-7-oxononanoate synthase
   Proton (energy metabolism) + 6-Carboxyhexanoyl-CoA + L-Alanine ⇌ CO2 + CoA + 8-Amino-7-oxononanoate  (cytoplasm)

118. adenosyl:methionine-8-amino-7-oxononanoate aminotransferase
   8-Amino-7-oxononanoate + S-Adenosyl-L-methionine, S-Adenosyl-L-methionine; Acylcarnitine ⇌ 7,8-diaminononanoate + S-adenosyl-4-methylthio-2-oxobutanoate  (cytoplasm)

119. dethiobiotin synthetase
   ATP + CO2 + 7,8-diaminononanoate ⇌ ADP + 3 Proton (energy metabolism) + Orthophosphate + Dethiobiotin  (cytoplasm)

120. pyridoxine kinase
   ATP + Pyridoxine ⇌ ADP + Proton (energy metabolism) + Pyridoxine phosphate  (cytoplasm)

121. pyridoxine kinase
   ADP + Proton (energy metabolism) + Pyridoxal phosphate → ATP + Pyridoxal  (cytoplasm)

122. pyridoxamine 5'-phosphate oxidase?
   H2O + Oxygen + Pyridoxamine ⇌ Hydrogen peroxide + Pyridoxal + NH3  (cytoplasm)

123. pyridoxine 4-dehydrogenase
   NADP(+) + Pyridoxine ⇌ Proton (energy metabolism) + NADPH + Pyridoxal  (cytoplasm)

124. 2,5-diamino-6-hydroxy-4-(5-phosphoribosylamino)-pyrimidine 2-aminohydrolase
   Proton (energy metabolism) + H2O + 2,5-diamino-6-hydroxy-4-(5'-phosphoribosylamino)-pyrimidine → NH3 + 5-amino-6-(5-phosphoribosylamino)uracil  (cytoplasm)

125. 5-amino-6-(5-phosphoribitylamino)uracil:NADP+ 1'-oxidoreductase
   Proton (energy metabolism) + NADPH + 5-amino-6-(5-phosphoribosylamino)uracil → NADP(+) + 5-amino-6-(5'-phosphoribitylamino)uracil  (cytoplasm)

126. phosphoric monoester hydrolase
   H2O + 5-amino-6-(5'-phosphoribitylamino)uracil → Orthophosphate + 5-amino-6-(D-ribitylamino)uracil  (cytoplasm)

127. 6,7-dimethyl-8-ribityllumazine synthase
   5-amino-6-(D-ribitylamino)uracil + 2-hydroxy-3-oxobutyl phosphate → 2 H2O + Orthophosphate + 6,7-dimethyl-8-(1-D-ribityl)lumazine  (cytoplasm)

128. 6,7-dimethyl-8-(1-D-ribityl)lumazine:6,7-dimethyl-8-(1-D-ribityl)lumazine 2,3-butanediyltransferase
   2 6,7-dimethyl-8-(1-D-ribityl)lumazine → 5-amino-6-(D-ribitylamino)uracil + riboflavin  (cytoplasm)

129. ATP:riboflavin 5'-phosphotransferase
   ATP + riboflavin → ADP + Proton (energy metabolism) + FMN  (cytoplasm)

130. ATP:FMN adenylyltransferase
   ATP + FMN → Pyrophosphate + FAD  (cytoplasm)

131. riboflavin-5-phosphate phosphohydrolase (acid optimum)
   H2O + FMN → Orthophosphate + riboflavin  (cytoplasm)

132. 2-methyl-4-amino-5-hydroxymethylpyrimidine-diphosphate:4-methyl-5-(2-phosphoethyl)-thiazole 2-methyl-4-aminopyridine-5-methenyltransferase
   Proton (energy metabolism) + 4-amino-2-methyl-5-diphosphomethylpyrimidine + 4-methyl-5-(2-phosphonooxyethyl)thiazole → Pyrophosphate + thiamin monophosphate  (cytoplasm)

133. thiamin monophosphate phosphohydrolase
   H2O + thiamin monophosphate → Orthophosphate + thiamin  (cytoplasm)

134. ATP:thiamine diphosphotransferase
   ATP + thiamin → 2 Proton (energy metabolism) + AMP + thiamin diphosphate  (cytoplasm)

135. Alcohol oxidase
   Proton (energy metabolism) + Oxygen + Glycerol → Hydrogen peroxide + D-Glyceraldehyde  (cytoplasm)

136. Glycerol dehydrogenase
   Proton (energy metabolism) + NADPH + D-Glyceraldehyde → NADP(+) + Glycerol  (cytoplasm)

137. Glycerol dehydrogenase
   NAD(+) + Glycerol → Proton (energy metabolism) + NADH + Glycerone (DHA/dihydroxyacetone)  (cytoplasm)

138. Glycerone kinase
   ATP + Glycerone (DHA/dihydroxyacetone) → ADP + Proton (energy metabolism) + Glycerone phosphate  (cytoplasm)

139. Glycerol 3-phosphate dehydrogenase (NAD+ dependent)
   Proton (energy metabolism) + Glycerone phosphate + NADH → NAD(+) + Glycerol 3-phosphate  (cytoplasm)

140. Glycerol 3-phosphate phosphatase
   H2O + Glycerol 3-phosphate → Orthophosphate + Glycerol  (cytoplasm)

141. Alcohol oxidase
   Oxygen + Glycerol → Hydrogen peroxide + Glycerone (DHA/dihydroxyacetone)  (cytoplasm)

142. Dihydroxyacetone synthase
   D-Xylulose 5-phosphate + Formaldehyde ⇌ D-Glyceraldehyde 3-phosphate + Glycerone (DHA/dihydroxyacetone)  (cytoplasm)

143. glycerol:NADP+ 2-oxidoreductase (glycerone-forming)
   NADP(+) + Glycerol ⇌ Proton (energy metabolism) + NADPH + Glycerone (DHA/dihydroxyacetone)  (cytoplasm)

144. ATP:glycerone phosphotransferase
   ATP + Glycerone (DHA/dihydroxyacetone) → ADP + Proton (energy metabolism) + Glycerone phosphate  (cytoplasm)

145. L-Lactate dehydrogenase
   Proton (energy metabolism) + NADH + Pyruvate → NAD(+) + L-Lactate  (cytoplasm)

146. Lactate 2-monooxygenase.
   Oxygen + L-Lactate → H2O + CO2 + Acetate  (cytoplasm)

147. Cystathionine gamma-synthase
   L-Cysteine + O-Acetyl-L-homoserine ⇌ Acetate + L-Cystathionine  (cytoplasm)

148. O-acetylhomoserine (thiol)-lyase
   O-Acetyl-L-homoserine + Methanethiol ⇌ Proton (energy metabolism) + Acetate + L-Methionine  (cytoplasm)

149. Tartrate dehydrogenase
   NAD(+) + Tartrate ⇌ Proton (energy metabolism) + NADH + Oxaloglycolate  (cytoplasm)

150. L-arabinose reductase
   NADP(+) + L-Arabitol ⇌ L-Arabinose + Proton (energy metabolism) + NADPH  (cytoplasm)

151. L-Arabitol dehydrogenase
   NAD(+) + L-Arabitol ⇌ Proton (energy metabolism) + NADH + L-Xylulose  (cytoplasm)

152. L-Xylulose reductase
   Proton (energy metabolism) + NADPH + L-Xylulose ⇌ NADP(+) + Xylitol  (cytoplasm)

153. D-Xylose reductase (xyrA) (xylitol dehydrogenase)
   Proton (energy metabolism) + NADPH + D-Xylose ⇌ NADP(+) + Xylitol  (cytoplasm)

154. xylitol dehydrogenase
   NADP(+) + Xylitol → Proton (energy metabolism) + NADPH + D-Xylulose  (cytoplasm)

155. D-Arabinose 1-dehydrogenase [NAD(P)+]
   Proton (energy metabolism) + NADPH + D-Arabinono-1,4-lactone ⇌ NADP(+) + D-Arabinose  (cytoplasm)

156. Aldehyde reductase
   Proton (energy metabolism) + NADPH + D-Arabinose ⇌ NADP(+) + D-Arabitol  (cytoplasm)

157. D-arabitol dehydrogenase
   NAD(+) + D-Arabitol → Proton (energy metabolism) + NADH + D-Xylulose  (cytoplasm)

158. D-Ribose reductase
   Proton (energy metabolism) + NADPH + D-Ribose ⇌ NADP(+) + Ribitol  (cytoplasm)

159. D-arabitol dehydrogenase
   NADP(+) + D-Arabitol → Proton (energy metabolism) + NADPH + D-Xylulose  (cytoplasm)

160. ribulose reductase
   Proton (energy metabolism) + NADPH + D-Ribulose → NADP(+) + D-Arabitol  (cytoplasm)

161. D-arabinitol dehydrogenase (NADP+)
   NADP(+) + D-Arabitol ⇌ Proton (energy metabolism) + NADPH + D-Xylulose  (cytoplasm)

162. D-galacturonate reductase?
   Proton (energy metabolism) + NADPH + D-Galacturonate → NADP(+) + L-Galactonate  (cytoplasm)

163. L-galactonate dehydratase
   L-Galactonate → H2O + 2-Dehydro-3-deoxy-L-galactonate  (cytoplasm)

164. L-threo-3-deoxy-hexylosonate aldolase?
   2-Dehydro-3-deoxy-L-galactonate → Pyruvate + D-Glyceraldehyde  (cytoplasm)

165. L-glyceraldehyde reductase
   Proton (energy metabolism) + NADPH + D-Glyceraldehyde → NADP(+) + Glycerol  (cytoplasm)

166. Glycerol dehydrogenase  (NADP+)
   NAD(+) + Glycerol → Proton (energy metabolism) + NADH + Glycerone (DHA/dihydroxyacetone)  (cytoplasm)

167. D-galacturonate reductase?
   Proton (energy metabolism) + NADH + D-Galacturonate → NAD(+) + L-Galactonate  (cytoplasm)

168. Methanol dehydrogenase.
   NAD(+) + Methanol → Proton (energy metabolism) + NADH + Formaldehyde  (cytoplasm)

169. D-arabinitol dehydrogenase (NADP+)
   NADP(+) + D-Arabitol ⇌ Proton (energy metabolism) + NADPH + D-Ribulose  (cytoplasm)

170. D-arabinitol 2-dehydrogenase(NAD+)
   NAD(+) + D-Arabitol ⇌ Proton (energy metabolism) + NADH + D-Ribulose  (cytoplasm)

171. beta-D-Glucose:NAD+ 1-oxoreductase
   beta-D-Glucose + NAD(+) ⇌ Proton (energy metabolism) + NADH + d-Glucono-1,5-lactone  (cytoplasm)

172. beta-D-Glucose:NADP+ 1-oxoreductase
   beta-D-Glucose + NADP(+) ⇌ Proton (energy metabolism) + NADPH + d-Glucono-1,5-lactone  (cytoplasm)

173. Spontaneous reaction or catalyzed by glucose oxidase
   H2O + d-Glucono-1,5-lactone → D-Gluconate  (cytoplasm)

174. Gluconokinase
   ATP + D-Gluconate → ADP + Proton (energy metabolism) + 6-Phospho-D-gluconate  (cytoplasm)

175. Alkaline phosphatase
   H2O + 6-Phospho-D-gluconate → Orthophosphate + D-Gluconate  (cytoplasm)

176. Gluconate dehydratase
   D-Gluconate ⇌ H2O + 2-dehydro-3-deoxy-D-gluconate  (cytoplasm)

177. 2-keto-3-deoxygluconate aldolase
   2-dehydro-3-deoxy-D-gluconate ⇌ Pyruvate + D-Glyceraldehyde  (cytoplasm)

178. 2-Dehydro-3-deoxy-D-galactonate aldolase
   2-Dehydro-3-deoxy-D-galactonate ⇌ Pyruvate + D-Glyceraldehyde  (cytoplasm)

179. fructose-bisphosphate aldolase, class II
   D-Fructose 1-phosphate ⇌ Glycerone phosphate + D-Glyceraldehyde  (cytoplasm)

180. D-Glyceraldehyde:NAD+ oxidoreductase
   2 Proton (energy metabolism) + NADH + D-Glycerate ⇌ H2O + NAD(+) + D-Glyceraldehyde  (cytoplasm)

181. primary alcohol:NADP+ oxidoreductase
   Proton (energy metabolism) + NADPH + D-Glyceraldehyde ⇌ NADP(+) + Glycerol  (cytoplasm)

182. Glycerol kinase
   ATP + Glycerol → ADP + Proton (energy metabolism) + Glycerol 3-phosphate  (cytoplasm)

183. Glycerol-3-phosphate acyltransferase
   Glycerol 3-phosphate + 0.022 Dodecanoyl-[acp] + 0.031 Tetradecanoyl-[acp] + 0.214 Hexadecanoyl-[acp] + 0.08 Octadecanoyl-[acp] + 0.061 Eicosanoyl-[acp] + 0.045 Heptadecanoyl-[acp] + 0.2 Octadecenoyl-[acp] + 0.183 Octadecadienoyl-[acp] + 0.081 Octadecatrienoyl-[acp] + 0.045 Hexadecenoyl-[acp] + 0.016 Hexadecadienoyl-[acp] + 0.022 Tetradecenoyl-[acp] → Acyl-carrier protein + 1-acyl-sn-glycerol-3-phosphate used for phosphatidylserine  (cytoplasm)

184. Malonyl transferase
   Malonyl-COA + Acyl-carrier protein ⇌ CoA + Malonyl-[acp]  (cytoplasm)

185. 3-oxoacyl-[acyl-carrier-protein] synthase
   Malonyl-[acp] + Acyl-[acp] → CO2 + Acyl-carrier protein + Acetoacetyl-[acyp]  (cytoplasm)

186. 3-oxoacyl-[acyl-carrier-protein] reductase
   Proton (energy metabolism) + NADPH + Acetoacetyl-[acyp] ⇌ NADP(+) + 3-hydroxybutanoyl-[acp]  (cytoplasm)

187. Fatty-acid synthase
   3-hydroxybutanoyl-[acp] ⇌ H2O + But-2-enoyl-[acp]  (cytoplasm)

188. Enoyl-ACP reductase
   Proton (energy metabolism) + NADPH + But-2-enoyl-[acp] ⇌ NADP(+) + Butanoyl-[acp]  (cytoplasm)

189. 3-oxoacyl-[acyl-carrier-protein] synthase
   Malonyl-[acp] + Butanoyl-[acp] → CO2 + Acyl-carrier protein + 3-oxohexanoyl-[acp]  (cytoplasm)

190. [ACP]acetyltransferase
   Acetyl-CoA + Acyl-carrier protein ⇌ CoA + Acyl-[acp]  (cytoplasm)

191. Fatty-acid synthase
   2 Proton (energy metabolism) + 2 NADPH + Malonyl-[acp] + Acyl-[acp] → H2O + CO2 + 2 NADP(+) + Acyl-carrier protein + Butanoyl-[acp]  (cytoplasm)

192. [ACP]acetyltransferase
   Propionyl-CoA + Acyl-carrier protein ⇌ CoA + Propionyl-[acp]  (cytoplasm)

193. 3-oxoacyl-[acyl-carrier-protein] synthase
   Malonyl-[acp] + Propionyl-[acp] → CO2 + Acyl-carrier protein + 3-oxopentanoyl-[acp]  (cytoplasm)

194. [ACP]acetyltransferase
   CoA + Butanoyl-[acp] ⇌ Butanoyl-CoA + Acyl-carrier protein  (cytoplasm)

195. [ACP]acetyltransferase
   CoA + Butanoyl-[acp] ⇌ Butanoyl-CoA + Acyl-carrier protein  (cytoplasm)

196. [ACP]acetyltransferase
   CoA + Hexanoyl-[acp] ⇌ Acyl-carrier protein + Hexanoyl-CoA  (cytoplasm)

197. [ACP]acetyltransferase
   CoA + Octanoyl-[acp] ⇌ Acyl-carrier protein + Octanoyl-CoA  (cytoplasm)

198. [ACP]acetyltransferase
   CoA + Decanoyl-[acp] ⇌ Acyl-carrier protein + Decanoyl-CoA  (cytoplasm)

199. [ACP]acetyltransferase
   CoA + Dodecanoyl-[acp] ⇌ Acyl-carrier protein + Dodecanoyl-CoA  (cytoplasm)

200. [ACP]acetyltransferase
   CoA + Tetradecanoyl-[acp] ⇌ Acyl-carrier protein + Tetradecanoyl-CoA  (cytoplasm)

201. [ACP]acetyltransferase
   CoA + Tetradecenoyl-[acp] ⇌ Acyl-carrier protein + Tetradecenoyl-CoA  (cytoplasm)

202. [ACP]acetyltransferase
   CoA + Pentadecanoyl-[acp] ⇌ Acyl-carrier protein + Pentadecanoyl-CoA  (cytoplasm)

203. [ACP]acetyltransferase
   CoA + Hexadecanoyl-[acp] ⇌ Acyl-carrier protein + Hexadecanoyl-CoA  (cytoplasm)

204. [ACP]acetyltransferase
   CoA + Hexadecenoyl-[acp] ⇌ Acyl-carrier protein + Hexadecenoyl-CoA  (cytoplasm)

205. [ACP]acetyltransferase
   CoA + Hexadecadienoyl-[acp] ⇌ Acyl-carrier protein + Hexadecadienoyl-CoA  (cytoplasm)

206. [ACP]acetyltransferase
   CoA + Heptadecanoyl-[acp] ⇌ Acyl-carrier protein + Heptadecanoyl-CoA  (cytoplasm)

207. [ACP]acetyltransferase
   CoA + Heptadecenoyl-[acp] ⇌ Acyl-carrier protein + Heptadecenoyl-CoA  (cytoplasm)

208. [ACP]acetyltransferase
   CoA + Octadecanoyl-[acp] ⇌ Acyl-carrier protein + Octadecanoyl-CoA  (cytoplasm)

209. [ACP]acetyltransferase
   CoA + Octadecenoyl-[acp] ⇌ Acyl-carrier protein + Octadecenoyl-CoA  (cytoplasm)

210. [ACP]acetyltransferase
   CoA + Octadecadienoyl-[acp] ⇌ Acyl-carrier protein + Octadecadienoyl-CoA  (cytoplasm)

211. [ACP]acetyltransferase
   CoA + Octadecatrienoyl-[acp] ⇌ Acyl-carrier protein + Octadecatrienoyl-CoA  (cytoplasm)

212. [ACP]acetyltransferase
   CoA + Nonadecanoyl-[acp] ⇌ Acyl-carrier protein + Nonadecanoyl-CoA  (cytoplasm)

213. [ACP]acetyltransferase
   CoA + Nonadecenoyl-[acp] ⇌ Acyl-carrier protein + Nonadecenoyl-CoA  (cytoplasm)

214. [ACP]acetyltransferase
   CoA + Nonadecadienoyl-[acp] ⇌ Acyl-carrier protein + Nonadecadienoyl-CoA  (cytoplasm)

215. [ACP]acetyltransferase
   CoA + Eicosanoyl-[acp] ⇌ Acyl-carrier protein + Eicosanoyl-CoA  (cytoplasm)

216. Carnitine O-acetyltransferase
   Eicosanoyl-CoA + Carnitine ⇌ CoA + Eicosanoyl-carnitine  (cytoplasm)

217. Carnitine O-acetyltransferase
   Nonadecadienoyl-CoA + Carnitine ⇌ CoA + Nonadecadienoyl-carnitine  (cytoplasm)

218. Carnitine O-acetyltransferase
   Nonadecenoyl-CoA + Carnitine ⇌ CoA + Nonadecenoyl-carnitine  (cytoplasm)

219. Carnitine O-acetyltransferase
   Nonadecanoyl-CoA + Carnitine ⇌ CoA + Nonadecanoyl-carnitine  (cytoplasm)

220. Carnitine O-acetyltransferase
   Octadecatrienoyl-CoA + Carnitine ⇌ CoA + Octadecatrienoyl-carnitine  (cytoplasm)

221. Carnitine O-acetyltransferase
   Octadecadienoyl-CoA + Carnitine ⇌ CoA + Octadecadienoyl-carnitine  (cytoplasm)

222. Carnitine O-acetyltransferase
   Octadecenoyl-CoA + Carnitine ⇌ CoA + Octadecenoyl-carnitine  (cytoplasm)

223. Ceramide synthase
   Octadecenoyl-CoA + Phytosphingosine(C18) → CoA + Cerebrin 1(comp. B)  (cytoplasm)

224. Artificial reaction
   0.25 Cerebrin 1(comp. A) + 0.25 Cerebrin 1(comp. B) + 0.25 Cerebrin 1(comp. C) + 0.25 Cerebrin 1(comp. D) → Cerebrin 1  (cytoplasm)

225. Lipids synthesis
   0.000223 Tetradecanoate + 0.00148 Hexadecanoate + 0.000245 Octadecanoate + 0.001678 Octadecenoate + 0.001664 Octadecadienoate + 4.7e-05 Octadecatrienoate + 0.000359 Phosphatidylserine + 0.034807 Phosphatidylethanolamine + 0.015312 Phosphatidylcholine + 0.001746 Cardiolipin + 3e-05 Cerebrin 1 + 3.1e-05 Cerebrin 2 + 2.5e-05 Galactosylceramide + 2.4e-05 Glucocerebroside 1 + 2.4e-05 Glucocerebroside 2 + 5e-06 Trigalactosyldimannosylinositol-P-ceramide + 0.034062 Ergosterol + 0.010038 Ergosterolester + 0.008912 Monoacylglycerol + 0.001009 Diacylglycerol + 0.010083 Triacylglycerol + 0.030053 Monogalactosyl diglyceride + 0.007859 Digalactosyl diglyceride + 0.012374 Monoglucosyloxyoctadecenoic acid → lipids  (cytoplasm)

226. Ceramide synthase
   Octadecenoyl-CoA + Phytosphingosine(C20) → CoA + Cerebrin 1(comp. D)  (cytoplasm)

227. Ceramide synthase
   Octadecenoyl-CoA + Sphinganine(C18) → CoA + Cerebrin 2(comp. B)  (cytoplasm)

228. Artificial reaction
   0.25 Cerebrin 2(comp. A) + 0.25 Cerebrin 2(comp. B) + 0.25 Cerebrin 2(comp. C) + 0.25 Cerebrin 2(comp. D) → Cerebrin 2  (cytoplasm)

229. IPC synthase, mannosyl diphosphorylinositol ceramide synthase
   1-Phosphatidyl-D-myo-inositol + Cerebrin 2 → H2O + Inositol phosphorylceramide  (cytoplasm)

230. MIPC synthase
   GDP-mannose + Inositol phosphorylceramide → GDP + Mannose-inositol-P-ceramide  (cytoplasm)

231. MIPC synthase
   GDP-mannose + Mannose-inositol-P-ceramide → GDP + Di-mannosyl-inositol-P-ceramide  (cytoplasm)

232. Galactosyltransferase
   UDP-galactose + Di-mannosyl-inositol-P-ceramide → UDP + Galactosyl-Dimannosyl-inositol-P-ceramide  (cytoplasm)

233. Galactosyltransferase
   UDP-galactose + Galactosyl-Dimannosyl-inositol-P-ceramide → UDP + Digalactosyl-dimannosyl-inositol-P-ceramide  (cytoplasm)

234. Galactosyltransferase
   UDP-galactose + Digalactosyl-dimannosyl-inositol-P-ceramide → UDP + Trigalactosyldimannosylinositol-P-ceramide  (cytoplasm)

235. 2-hydroxyacylsphingosine 1-beta-galactosyltransferase
   UDP-galactose + Cerebrin 2(comp. B) → UDP + Galactosylceramide(Comp. B)  (cytoplasm)

236. Artifical reaction
   0.5 Galactosylceramide(Comp. A) + 0.5 Galactosylceramide(Comp. B) → Galactosylceramide  (cytoplasm)

237. Ceramide synthase
   Octadecenoyl-CoA + Sphinganine(C20) → CoA + Cerebrin 2(comp. D)  (cytoplasm)

238. Ceramide synthase
   Octadecenoyl-CoA + Sphinganine(C19:1) → CoA + Cerebroside 2  (cytoplasm)

239. 2-hydroxyacylsphingosine 1-beta-glucosyltransferase
   UDP-glucose + Cerebroside 2 → UDP + Glucocerebroside 2  (cytoplasm)

240. lipid galactosyltransferase
   H2O + UDP-glucose + Octadecenoyl-CoA ⇌ CoA + UDP + Monoglucosyloxyoctadecenoic acid  (cytoplasm)

241. Carnitine O-acetyltransferase
   Octadecanoyl-CoA + Carnitine ⇌ CoA + Octadecanoyl-carnitine  (cytoplasm)

242. Serine C-palmitoyltransferase
   L-Serine + Octadecanoyl-CoA → CO2 + CoA + 3-dehydrosphinganine(C20)  (cytoplasm)

243. 3-dehydrosphinganine reductase
   Proton (energy metabolism) + NADPH + 3-dehydrosphinganine(C20) → NADP(+) + Sphinganine(C20)  (cytoplasm)

244. Sphingosine hydroxylase/ syringomycin response protein 2
   Proton (energy metabolism) + NADPH + Oxygen + Sphinganine(C20) → H2O + NADP(+) + Phytosphingosine(C20)  (cytoplasm)

245. Ceramide synthase
   Octadecanoyl-CoA + Phytosphingosine(C20) → CoA + Cerebrin 1(comp. C)  (cytoplasm)

246. Ribitol dehydrogenase
   NADP(+) + Ribitol → Proton (energy metabolism) + NADPH + D-Ribulose  (cytoplasm)

247. 6-phosphogluconate dehydrogenase
   NADP(+) + 6-Phospho-D-gluconate ⇌ Proton (energy metabolism) + NADPH + 6-phospho-2-dehydro-D-gluconate  (cytoplasm)

248. Aldehyde reductase (Polyol dehydrogenase (NADP+))
   NADP(+) + Galactitol ⇌ D-Galactose + Proton (energy metabolism) + NADPH  (cytoplasm)

249. aldose-1-epimerase
   D-Galactose ⇌ beta-D-galactose  (cytoplasm)

250. Galactokinase
   D-Galactose + ATP → ADP + Proton (energy metabolism) + alpha-D-Galactose 1-phosphate  (cytoplasm)

251. UTP-hexose-1-phosphate uridylyltransferase (UDP-galactose pyrophosphorylase)
   alpha-D-Galactose 1-phosphate + UTP ⇌ Pyrophosphate + UDP-galactose  (cytoplasm)

252. UDPglucose 4-epimerase
   UDP-galactose ⇌ UDP-glucose  (cytoplasm)

253. UDP-glucose-hexose-1-phosphate uridylyltransferase
   alpha-D-Galactose 1-phosphate + UDP-glucose ⇌ UDP-galactose + alpha-D-Glucose 1-phosphate  (cytoplasm)

254. UTP-glucose-1-phosphate uridylyltransferase (UDP glucose pyrophosphorylase)
   UTP + alpha-D-Glucose 1-phosphate → Pyrophosphate + UDP-glucose  (cytoplasm)

255. Alpha,alpha-trehalose-phosphate synthase (UDP-forming) 1 (tpsA, tpsB)
   alpha-D-Glucose 6-phosphate + UDP-glucose → UDP + alpha,alpha-Trehalose 6-phosphate  (cytoplasm)

256. Trehalose-phosphatase
   H2O + alpha,alpha-Trehalose 6-phosphate → Orthophosphate + alpha,alpha-Trehalose  (cytoplasm)

257. Alpha,alpha-trehalase
   H2O + alpha,alpha-Trehalose → 2 D-Glucose  (cytoplasm)

258. Non enzymatic reaction
   D-Glucose ⇌ alpha-D-Glucose  (cytoplasm)

259. Aldose 1-epimerase
   alpha-D-Glucose ⇌ beta-D-Glucose  (cytoplasm)

260. Glucokinase (glkA)
   beta-D-Glucose + ATP → ADP + Proton (energy metabolism) + beta-D-Glucose 6-phosphate  (cytoplasm)